# Fatty acid metabolism - Methanosphaera stadtmanae
KEGG pathway mst01212
Organism: Methanosphaera stadtmanae (Prokaryotes > Archaea > Methanobacteriota > Methanosphaera)
The steps and any description are KEGG's general ones. This genome's genes are matched to them by orthology.
Class: Pathway map

Reactions:
- (S)-3-Hydroxyhexadecanoyl-CoA <=> 3-Oxopalmitoyl-CoA. (S)-3-Hydroxyhexadecanoyl-CoA + NAD+ <=> 3-Oxopalmitoyl-CoA + NADH + H+ (R04737, EC 1.1.1.35). Catalysed by 3-hydroxyacyl-CoA dehydrogenase: Msp_0718.
- (S)-3-Hydroxytetradecanoyl-CoA <=> 3-Oxotetradecanoyl-CoA. (S)-3-Hydroxytetradecanoyl-CoA + NAD+ <=> 3-Oxotetradecanoyl-CoA + NADH (R04739, EC 1.1.1.35). Catalysed by 3-hydroxyacyl-CoA dehydrogenase: Msp_0718.
- (S)-3-Hydroxydodecanoyl-CoA <=> 3-Oxododecanoyl-CoA. (S)-3-Hydroxydodecanoyl-CoA + NAD+ <=> 3-Oxododecanoyl-CoA + NADH + H+ (R04741, EC 1.1.1.35). Catalysed by 3-hydroxyacyl-CoA dehydrogenase: Msp_0718.
- (S)-Hydroxydecanoyl-CoA <=> 3-Oxodecanoyl-CoA. (S)-Hydroxydecanoyl-CoA + NAD+ <=> 3-Oxodecanoyl-CoA + NADH + H+ (R04743, EC 1.1.1.35). Catalysed by 3-hydroxyacyl-CoA dehydrogenase: Msp_0718.
- (S)-3-Hydroxyoctanoyl-CoA <=> 3-Oxooctanoyl-CoA. (S)-3-Hydroxyoctanoyl-CoA + NAD+ <=> 3-Oxooctanoyl-CoA + NADH + H+ (R04745, EC 1.1.1.35). Catalysed by 3-hydroxyacyl-CoA dehydrogenase: Msp_0718.
- (S)-Hydroxyhexanoyl-CoA <=> 3-Oxohexanoyl-CoA. (S)-Hydroxyhexanoyl-CoA + NAD+ <=> 3-Oxohexanoyl-CoA + NADH + H+ (R04748, EC 1.1.1.35). Catalysed by 3-hydroxyacyl-CoA dehydrogenase: Msp_0718.
- 3-Oxohexanoyl-CoA <=> Butanoyl-CoA + Acetyl-CoA. Acetyl-CoA + Butanoyl-CoA <=> CoA + 3-Oxohexanoyl-CoA (R01177, EC 2.3.1.9). Catalysed by acetyl-CoA C-acetyltransferase: Msp_0116.
- (S)-3-Hydroxybutanoyl-CoA <=> Acetoacetyl-CoA. (S)-3-Hydroxybutanoyl-CoA + NAD+ <=> Acetoacetyl-CoA + NADH + H+ (R01975, EC 1.1.1.35). Catalysed by 3-hydroxyacyl-CoA dehydrogenase: Msp_0718.
- Acetoacetyl-CoA <=> Acetyl-CoA. 2 Acetyl-CoA <=> CoA + Acetoacetyl-CoA (R00238, EC 2.3.1.9). Catalysed by acetyl-CoA C-acetyltransferase: Msp_0116.
- Hexadecanoic acid => Palmitoyl-CoA. ATP + Hexadecanoic acid + CoA <=> AMP + Palmitoyl-CoA + Diphosphate (R01280, EC 6.2.1.3). Catalysed by long-chain-fatty-acid---CoA ligase: Msp_0447.

Modules complete in this genome:
- beta-Oxidation, acyl-CoA synthesis (M00086)
